Metabolic pathways - Emergencia timonensis (part 3 of 5)
KEGG pathway etm01100
Organism: Emergencia timonensis (Prokaryotes > Bacteria > Clostridia > Emergencia)
Genes are placed on KEGG's reference pathway by orthology. The organism may not use every step.

Methionine biosynthesis, aspartate => homoserine => methionine (module M00017, partly present)
Step 1: L-Aspartate <=> 4-Phospho-L-aspartate. Reaction R00480 (CE91St48_07560, lysC), as in step 1 of module M00016.
Step 2: 4-Phospho-L-aspartate <=> L-Aspartate 4-semialdehyde. Reaction R02291 (asd), as in step 2 of module M00016.
Step 3: L-Aspartate 4-semialdehyde <=> L-Homoserine. L-Homoserine + NAD+ <=> L-Aspartate 4-semialdehyde + NADH + H+ (R01773, EC 1.1.1.3). Catalysed by homoserine dehydrogenase: CE91St48_10660, CE91St48_20810, thrA_1 (CE91St48_21890), thrA_2 (CE91St48_24530), CE91St48_29660. Alternatively: L-Homoserine + NADP+ <=> L-Aspartate 4-semialdehyde + NADPH + H+ (R01775, EC 1.1.1.3). Catalysed by homoserine dehydrogenase: CE91St48_10660, CE91St48_20810, thrA_1, thrA_2, CE91St48_29660.
Step 4: L-Homoserine <=> O-Succinyl-L-homoserine. Reaction R01777. No gene is listed for this step.
Step 5: O-Succinyl-L-homoserine <=> L-Cystathionine. Reaction R03260. No gene is listed for this step.
Step 6: From the product of step 3: L-Homoserine <=> O-Phospho-L-homoserine. Reaction R01771. No gene is listed for this step.
Step 7: O-Phospho-L-homoserine <=> L-Cystathionine. Reaction R13363. No gene is listed for this step.
Step 8: L-Cystathionine <=> L-Homocysteine. L-Cystathionine + H2O <=> L-Homocysteine + Ammonia + Pyruvate (R01286, EC 4.4.1.13). Catalysed by cysteine-S-conjugate beta-lyase: cblA2 (CE91St48_32940).
Step 9: L-Homocysteine <=> L-Methionine. 5-Methyltetrahydrofolate + L-Homocysteine <=> Tetrahydrofolate + L-Methionine (R00946, EC 2.1.1.13). Catalysed by 5-methyltetrahydrofolate--homocysteine methyltransferase: metH (CE91St48_18400).

Pimeloyl-ACP biosynthesis, BioC-BioH pathway, malonyl-ACP => pimeloyl-ACP (module M00572, partly present)
Step 1: Malonyl-[acyl-carrier protein] <=> Malonyl-[acp] methyl ester. Reaction R09543. No gene is listed for this step.
Step 2: Malonyl-[acp] methyl ester <=> 3-Ketoglutaryl-[acp] methyl ester. Malonyl-[acp] methyl ester + Malonyl-[acyl-carrier protein] <=> 3-Ketoglutaryl-[acp] methyl ester + CO2 + Acyl-carrier protein (R10115, EC 2.3.1.179). Catalysed by 3-oxoacyl-[acyl-carrier-protein] synthase II: fabF.
Step 3: 3-Ketoglutaryl-[acp] methyl ester <=> 3-Hydroxyglutaryl-[acp] methyl ester. 3-Ketoglutaryl-[acp] methyl ester + NADPH + H+ <=> 3-Hydroxyglutaryl-[acp] methyl ester + NADP+ (R10116, EC 1.1.1.100). Catalysed by 3-oxoacyl-[acyl-carrier protein] reductase: fabG_1, fabG_2, fabG_3, fabG2, CE91St48_29680, CE91St48_34110, fabG_6.
Step 4: 3-Hydroxyglutaryl-[acp] methyl ester <=> Enoylglutaryl-[acp] methyl ester. 3-Hydroxyglutaryl-[acp] methyl ester <=> Enoylglutaryl-[acp] methyl ester + H2O (R10117, EC 4.2.1.59). Catalysed by 3-hydroxyacyl-[acyl-carrier-protein] dehydratase: fabZ, CE91St48_25620.
Step 5: Enoylglutaryl-[acp] methyl ester <=> Glutaryl-[acp] methyl ester. Reaction R10118. No gene is listed for this step.
Step 6: Glutaryl-[acp] methyl ester <=> 3-Ketopimeloyl-[acp] methyl ester. Glutaryl-[acp] methyl ester + Malonyl-[acyl-carrier protein] <=> 3-Ketopimeloyl-[acp] methyl ester + CO2 + Acyl-carrier protein (R10119, EC 2.3.1.179). Catalysed by 3-oxoacyl-[acyl-carrier-protein] synthase II: fabF.
Step 7: 3-Ketopimeloyl-[acp] methyl ester <=> 3-Hydroxypimeloyl-[acp] methyl ester. 3-Ketopimeloyl-[acp] methyl ester + NADPH + H+ <=> 3-Hydroxypimeloyl-[acp] methyl ester + NADP+ (R10120, EC 1.1.1.100). Catalysed by 3-oxoacyl-[acyl-carrier protein] reductase: fabG_1, fabG_2, fabG_3, fabG2, CE91St48_29680, CE91St48_34110, fabG_6.
Step 8: 3-Hydroxypimeloyl-[acp] methyl ester <=> Enoylpimeloyl-[acp] methyl ester. 3-Hydroxypimeloyl-[acp] methyl ester <=> Enoylpimeloyl-[acp] methyl ester + H2O (R10121, EC 4.2.1.59). Catalysed by 3-hydroxyacyl-[acyl-carrier-protein] dehydratase: fabZ, CE91St48_25620.
Step 9: Enoylpimeloyl-[acp] methyl ester <=> Pimeloyl-[acyl-carrier protein] methyl ester. Reaction R10122. No gene is listed for this step.
Step 10: Pimeloyl-[acyl-carrier protein] methyl ester <=> Pimeloyl-[acyl-carrier protein]. Reaction R09725. No gene is listed for this step.

Guanine ribonucleotide biosynthesis, IMP => GDP,GTP (module M00050, partly present)
Step 1: IMP <=> Xanthosine 5'-phosphate. IMP + NAD+ + H2O <=> Xanthosine 5'-phosphate + NADH + H+ (R01130, EC 1.1.1.205). Catalysed by IMP dehydrogenase: CE91St48_08440.
Step 2: Xanthosine 5'-phosphate <=> GMP. ATP + Xanthosine 5'-phosphate + Ammonia <=> AMP + Diphosphate + GMP (R01230, EC 6.3.5.2). Catalysed by GMP synthase (glutamine-hydrolysing): guaA (CE91St48_08450), guaA2 (CE91St48_23990). Alternatively: ATP + Xanthosine 5'-phosphate + L-Glutamine + H2O <=> AMP + Diphosphate + GMP + L-Glutamate (R01231, EC 6.3.5.2). Catalysed by GMP synthase (glutamine-hydrolysing): guaA, guaA2.
Step 3: GMP <=> GDP. ATP + GMP <=> ADP + GDP (R00332, EC 2.7.4.8). Catalysed by guanylate kinase: gmk (CE91St48_15700).
Step 4: GDP <=> GTP. Reaction R00330. No gene is listed for this step.

NAD biosynthesis, aspartate => quinolinate => NAD (module M00115, partly present)
Step 1: L-Aspartate <=> Iminoaspartate. L-Aspartate + NAD+ <=> Iminoaspartate + NADH + H+ (R07410, EC 1.4.1.21). Catalysed by aspartate dehydrogenase: CE91St48_00690, CE91St48_00890. Alternatively: L-Aspartate + NADP+ <=> Iminoaspartate + NADPH + H+ (R07407, EC 1.4.1.21). Catalysed by aspartate dehydrogenase: CE91St48_00690, CE91St48_00890.
Step 2: Iminoaspartate <=> Quinolinate. Reaction R04292. No gene is listed for this step.
Step 3: Quinolinate <=> Nicotinate D-ribonucleotide. Reaction R03348. No gene is listed for this step.
Step 4: Nicotinate D-ribonucleotide <=> Deamino-NAD+. ATP + Nicotinate D-ribonucleotide <=> Diphosphate + Deamino-NAD+ (R03005, EC 2.7.7.18). Catalysed by nicotinate-nucleotide adenylyltransferase: nadD (CE91St48_19940).
Step 5: Deamino-NAD+ <=> NAD+. ATP + Deamino-NAD+ + Ammonia <=> AMP + Diphosphate + NAD+ (R00189, EC 6.3.1.5). Catalysed by NAD+ synthase: CE91St48_29910.

Flavone degradation, luteolin/apigenin => DHCA/phloretate (module M00967, partly present)
Step 1: Luteolin <=> Eriodictyol (R13069). Catalysed by flavone/flavonol reductase: CE91St48_06620.
Step 2: Eriodictyol <=> 3-Hydroxyphloretin. Reaction R13072. No gene is listed for this step.
Step 3: 3-Hydroxyphloretin <=> 3,4-Dihydroxyphenylpropanoate + Phloroglucinol. 3-Hydroxyphloretin + H2O <=> 3,4-Dihydroxyphenylpropanoate + Phloroglucinol (R13082, EC 3.7.1.4). Catalysed by phloretin hydrolase: CE91St48_18380, CE91St48_29990.
Step 4: New starting compound: Apigenin <=> Naringenin (R13066). Catalysed by flavone/flavonol reductase: CE91St48_06620.
Step 5: Naringenin <=> Phloretin. Reaction R13073. No gene is listed for this step.
Step 6: Phloretin <=> Phloretate + Phloroglucinol. Phloretin + H2O <=> Phloretate + Phloroglucinol (R02901, EC 3.7.1.4). Catalysed by phloretin hydrolase: CE91St48_18380, CE91St48_29990.

Adenine ribonucleotide degradation, AMP => Urate (module M00958, partly present)
Step 1: AMP <=> IMP. Reaction R00181. No gene is listed for this step.
Step 2: IMP <=> Inosine. IMP + H2O <=> Inosine + Orthophosphate (R01126, EC 3.1.3.5). Catalysed by 5'-nucleotidase: nagD (CE91St48_01450); 5'/3'-nucleotidase: surE (CE91St48_05490); 5'-nucleotidase / UDP-sugar diphosphatase: CE91St48_02830, CE91St48_35830.
Step 3: From the substrate of step 1: AMP <=> Adenosine. AMP + H2O <=> Adenosine + Orthophosphate (R00183, EC 3.1.3.5). Catalysed by 5'-nucleotidase: nagD; 5'/3'-nucleotidase: surE; 5'-nucleotidase / UDP-sugar diphosphatase: CE91St48_02830, CE91St48_35830.
Step 4: Adenosine <=> Inosine. Adenosine + H2O <=> Inosine + Ammonia (R01560, EC 3.5.4.4). Catalysed by purine-nucleoside/S-methyl-5'-thioadenosine phosphorylase / adenosine deaminase: ylmD (CE91St48_06990).
Step 5: Inosine <=> Hypoxanthine. Inosine + Orthophosphate <=> Hypoxanthine + alpha-D-Ribose 1-phosphate (R01863, EC 2.4.2.1). Catalysed by purine-nucleoside phosphorylase: deoD_1 (CE91St48_29860), deoD_2 (CE91St48_38710); purine-nucleoside/S-methyl-5'-thioadenosine phosphorylase / adenosine deaminase: ylmD.
Step 6: Hypoxanthine <=> Xanthine. Reaction R01768 or R01769. No gene is listed for this step.
Step 7: Xanthine <=> Urate. Reaction R02103 or R02107. No gene is listed for this step.

Phenylalanine biosynthesis, chorismate => phenylpyruvate => phenylalanine (module M00024, partly present)
Step 1: Chorismate <=> Prephenate. Reaction R01715 (pheA), as in step 1 of module M00025.
Step 2: Prephenate <=> Phenylpyruvate. Prephenate <=> Phenylpyruvate + H2O + CO2 (R01373, EC 4.2.1.51). Catalysed by chorismate mutase / prephenate dehydratase: pheA.
Step 3: Phenylpyruvate <=> L-Phenylalanine. L-Phenylalanine + 2-Oxoglutarate <=> Phenylpyruvate + L-Glutamate (R00694, EC 2.6.1.1, 2.6.1.57, 2.6.1.9). Catalysed by aspartate aminotransferase: aspB, aspC, CE91St48_38090; histidinol-phosphate aminotransferase: hisC; aromatic-amino-acid transaminase: CE91St48_01570, CE91St48_37880, CE91St48_39400; aspartate aminotransferase: CE91St48_16220, CE91St48_31970.

C10-C20 isoprenoid biosynthesis, bacteria (module M00364, partly present)
Step 1: Dimethylallyl diphosphate + Isopentenyl diphosphate <=> Geranyl diphosphate. Dimethylallyl diphosphate + Isopentenyl diphosphate <=> Diphosphate + Geranyl diphosphate (R01658, EC 2.5.1.1). Catalysed by geranylgeranyl diphosphate synthase, type II: ispA (CE91St48_19500).
Step 2: Geranyl diphosphate + Isopentenyl diphosphate <=> trans,trans-Farnesyl diphosphate. Geranyl diphosphate + Isopentenyl diphosphate <=> Diphosphate + trans,trans-Farnesyl diphosphate (R02003, EC 2.5.1.10). Catalysed by geranylgeranyl diphosphate synthase, type II: ispA.
Step 3: trans,trans-Farnesyl diphosphate + Isopentenyl diphosphate <=> Geranylgeranyl diphosphate. trans,trans-Farnesyl diphosphate + Isopentenyl diphosphate <=> Diphosphate + Geranylgeranyl diphosphate (R02061, EC 2.5.1.29). Catalysed by geranylgeranyl diphosphate synthase, type II: ispA.

Adenine ribonucleotide biosynthesis, IMP => ADP,ATP (module M00049, partly present)
Step 1: IMP <=> N6-(1,2-Dicarboxyethyl)-AMP. GTP + IMP + L-Aspartate <=> GDP + Orthophosphate + N6-(1,2-Dicarboxyethyl)-AMP (R01135, EC 6.3.4.4). Catalysed by adenylosuccinate synthase: purA (CE91St48_01870).
Step 2: N6-(1,2-Dicarboxyethyl)-AMP <=> AMP. N6-(1,2-Dicarboxyethyl)-AMP <=> Fumarate + AMP (R01083, EC 4.3.2.2). Catalysed by adenylosuccinate lyase: CE91St48_01880.
Step 3: AMP <=> ADP. ATP + AMP <=> 2 ADP (R00127, EC 2.7.4.3). Catalysed by adenylate kinase: adk (CE91St48_37330).
Step 4: ADP <=> ATP. Reaction R00331. No gene is listed for this step.

Pyrimidine ribonucleotide biosynthesis, UMP => UDP/UTP,CDP/CTP (module M00052, partly present)
Step 1: UMP <=> UDP. ATP + UMP <=> ADP + UDP (R00158, EC 2.7.4.22). Catalysed by uridylate kinase: pyrH (CE91St48_15990).
Step 2: UDP <=> UTP. Reaction R00156. No gene is listed for this step.
Step 3: UTP <=> CTP. ATP + UTP + Ammonia <=> ADP + Orthophosphate + CTP (R00571, EC 6.3.4.2). Catalysed by CTP synthase: pyrG (CE91St48_35780). Alternatively: ATP + UTP + L-Glutamine + H2O <=> ADP + Orthophosphate + CTP + L-Glutamate (R00573, EC 6.3.4.2). Catalysed by CTP synthase: pyrG.
Step 4: CTP <=> CDP. Reaction R00570. No gene is listed for this step.

Serine biosynthesis, glycerate-3P => serine (module M00020, partly present)
Step 1: 3-Phospho-D-glycerate <=> 3-Phosphonooxypyruvate. 3-Phospho-D-glycerate + NAD+ <=> 3-Phosphonooxypyruvate + NADH + H+ (R01513, EC 1.1.1.95). Catalysed by D-3-phosphoglycerate dehydrogenase / 2-oxoglutarate reductase: CE91St48_25170, CE91St48_25470, CE91St48_29290.
Step 2: 3-Phosphonooxypyruvate <=> O-Phospho-L-serine. O-Phospho-L-serine + 2-Oxoglutarate <=> 3-Phosphonooxypyruvate + L-Glutamate (R04173, EC 2.6.1.52). Catalysed by phosphoserine aminotransferase: CE91St48_25160.
Step 3: O-Phospho-L-serine <=> L-Serine. Reaction R00582. No gene is listed for this step.

Methionine degradation (module M00035, partly present)
Step 1: L-Methionine <=> S-Adenosyl-L-methionine. Orthophosphate + Diphosphate + S-Adenosyl-L-methionine <=> ATP + L-Methionine + H2O (R00177, EC 2.5.1.6). Catalysed by S-adenosylmethionine synthetase: metK (CE91St48_07520).
Step 2: S-Adenosyl-L-methionine <=> S-Adenosyl-L-homocysteine. Reaction R04858. No gene is listed for this step.
Step 3: S-Adenosyl-L-homocysteine <=> L-Homocysteine. S-Adenosyl-L-homocysteine + H2O <=> Adenosine + L-Homocysteine (R00192, EC 3.13.2.1). Catalysed by adenosylhomocysteinase: ahcY (CE91St48_09590).
Step 4: L-Serine + L-Homocysteine <=> L-Cystathionine. Reaction R01290. No gene is listed for this step.

Leucine biosynthesis, 2-oxoisovalerate => 2-oxoisocaproate (module M00432, partly present)
Step 1: 3-Methyl-2-oxobutanoic acid + Acetyl-CoA <=> alpha-Isopropylmalate. alpha-Isopropylmalate + CoA <=> Acetyl-CoA + 3-Methyl-2-oxobutanoic acid + H2O (R01213, EC 2.3.3.13). Catalysed by 2-isopropylmalate synthase: CE91St48_22360.
Step 2: alpha-Isopropylmalate => (2R,3S)-3-Isopropylmalate. Reaction R03968 then R04001. No gene is listed for this step.
Step 3: (2R,3S)-3-Isopropylmalate <=> 4-Methyl-2-oxopentanoate. (2R,3S)-3-Isopropylmalate + NAD+ <=> (2S)-2-Isopropyl-3-oxosuccinate + NADH + H+ (R04426, EC 1.1.1.85). Catalysed by 3-isopropylmalate dehydrogenase: leuB (CE91St48_22390). Then: 4-Methyl-2-oxopentanoate + CO2 <=> (2S)-2-Isopropyl-3-oxosuccinate (R01652). Non-enzymatic.

Guanine ribonucleotide degradation, GMP => Urate (module M00959, partly present)
Step 1: GMP <=> Guanosine. GMP + H2O <=> Guanosine + Orthophosphate (R01227, EC 3.1.3.5). Catalysed by 5'-nucleotidase: nagD; 5'/3'-nucleotidase: surE; 5'-nucleotidase / UDP-sugar diphosphatase: CE91St48_02830, CE91St48_35830.
Step 2: Guanosine <=> Guanine. Guanosine + Orthophosphate <=> Guanine + alpha-D-Ribose 1-phosphate (R02147, EC 2.4.2.1). Catalysed by purine-nucleoside phosphorylase: deoD_1, deoD_2; purine-nucleoside/S-methyl-5'-thioadenosine phosphorylase / adenosine deaminase: ylmD.
Step 3: Guanine <=> Xanthine. Reaction R01676. No gene is listed for this step.
Step 4: Xanthine <=> Urate. Reaction R02103 or R02107. No gene is listed for this step.

Further reactions
* Palmitoyl-CoA <=> trans-Hexadec-2-enoyl-CoA. Palmitoyl-CoA + FAD <=> trans-Hexadec-2-enoyl-CoA + FADH2 (R01279, EC 1.3.8.7). Catalysed by acyl-CoA dehydrogenase: CE91St48_09750.
* Tetradecanoyl-CoA <=> trans-Tetradec-2-enoyl-CoA. Tetradecanoyl-CoA + FAD <=> trans-Tetradec-2-enoyl-CoA + FADH2 (R03990, EC 1.3.8.7). Catalysed by acyl-CoA dehydrogenase: CE91St48_09750.
* Lauroyl-CoA <=> 2-trans-Dodecenoyl-CoA. Lauroyl-CoA + FAD <=> 2-trans-Dodecenoyl-CoA + FADH2 (R03857, EC 1.3.8.7). Catalysed by acyl-CoA dehydrogenase: CE91St48_09750.
* Decanoyl-CoA <=> trans-Dec-2-enoyl-CoA. Decanoyl-CoA + FAD <=> trans-Dec-2-enoyl-CoA + FADH2 (R04754, EC 1.3.8.7). Catalysed by acyl-CoA dehydrogenase: CE91St48_09750.
* Octanoyl-CoA <=> trans-Oct-2-enoyl-CoA. Octanoyl-CoA + FAD <=> trans-Oct-2-enoyl-CoA + FADH2 (R03777, EC 1.3.8.7). Catalysed by acyl-CoA dehydrogenase: CE91St48_09750.
* Hexanoyl-CoA <=> trans-Hex-2-enoyl-CoA. Hexanoyl-CoA + FAD <=> trans-Hex-2-enoyl-CoA + FADH2 (R04751, EC 1.3.8.1, 1.3.8.7). Catalysed by butyryl-CoA dehydrogenase: bcd_1 (CE91St48_06210), bcd2_1 (CE91St48_15040), bcd_2 (CE91St48_25710), bcd2_2 (CE91St48_30850), bcd_3 (CE91St48_33900); acyl-CoA dehydrogenase: CE91St48_09750.
* 3-Oxohexanoyl-CoA <=> Butanoyl-CoA + Acetyl-CoA. Acetyl-CoA + Butanoyl-CoA <=> CoA + 3-Oxohexanoyl-CoA (R01177, EC 2.3.1.9). Catalysed by acetyl-CoA C-acetyltransferase: thl_1 (CE91St48_05510), CE91St48_13730, CE91St48_25520, paaJ (CE91St48_25680), thl_2 (CE91St48_30880).
* Butanoyl-CoA <=> Crotonoyl-CoA. Butanoyl-CoA + FAD <=> FADH2 + Crotonoyl-CoA (R01175, EC 1.3.8.1, 1.3.8.7). Catalysed by butyryl-CoA dehydrogenase: bcd_1, bcd2_1, bcd_2, bcd2_2, bcd_3; acyl-CoA dehydrogenase: CE91St48_09750.
* Crotonoyl-CoA <=> (S)-3-Hydroxybutanoyl-CoA. (S)-3-Hydroxybutanoyl-CoA <=> Crotonoyl-CoA + H2O (R03026, EC 4.2.1.150). Catalysed by short-chain-enoyl-CoA hydratase: crt (CE91St48_20510), CE91St48_25660, CE91St48_30860.
* Acetoacetyl-CoA <=> Acetyl-CoA. 2 Acetyl-CoA <=> CoA + Acetoacetyl-CoA (R00238, EC 2.3.1.9). Catalysed by acetyl-CoA C-acetyltransferase: thl_1, CE91St48_13730, CE91St48_25520, paaJ, thl_2.
* Propanoyl-CoA <=> (S)-Methylmalonyl-CoA. ATP + Propanoyl-CoA + HCO3- <=> ADP + Orthophosphate + (S)-Methylmalonyl-CoA (R01859, EC 6.4.1.3). Catalysed by propionyl-CoA carboxylase beta subunit: CE91St48_39450.
* 4-Hydroxybutyryl-CoA <=> Crotonoyl-CoA. 4-Hydroxybutyryl-CoA <=> Crotonoyl-CoA + H2O (R10782, EC 4.2.1.120). Catalysed by 4-hydroxybutyryl-CoA dehydratase / vinylacetyl-CoA-Delta-isomerase: abfD_1 (CE91St48_13840), abfD_2 (CE91St48_25600), CE91St48_30890, abfD_3 (CE91St48_33910).
* 2-Hydroxymuconate <=> gamma-Oxalocrotonate (R03966, EC 5.3.2.6). Catalysed by 4-oxalocrotonate tautomerase: CE91St48_22500.
* 2-Hydroxy-5-methyl-cis,cis-muconate <=> 2-Oxo-5-methyl-cis-muconate (R05389, EC 5.3.2.6). Catalysed by 4-oxalocrotonate tautomerase: CE91St48_22500.
* Propanal <=> Propanoyl-CoA. Propanal + NAD+ + CoA <=> Propanoyl-CoA + NADH + H+ (R09097, EC 1.2.1.87). Catalysed by propionaldehyde dehydrogenase: CE91St48_36280.
* Pyruvate <=> Phosphoenolpyruvate. ATP + Pyruvate + Orthophosphate <=> AMP + Phosphoenolpyruvate + Diphosphate (R00206, EC 2.7.9.1). Catalysed by pyruvate, orthophosphate dikinase: ppdK (CE91St48_29150).
* Pyruvate <=> Oxaloacetate. ATP + Pyruvate + HCO3- <=> ADP + Orthophosphate + Oxaloacetate (R00344, EC 6.4.1.1). Catalysed by pyruvate carboxylase: pykA (CE91St48_28720).
* (R)-3-Hydroxybutanoyl-CoA <=> Crotonoyl-CoA. (R)-3-Hydroxybutanoyl-CoA <=> Crotonoyl-CoA + H2O (R03027, EC 4.2.1.55). Catalysed by 3-hydroxybutyryl-CoA dehydratase: CE91St48_36200.
* 2-Oxoglutarate <=> L-Glutamate. L-Glutamate + NADP+ + H2O <=> 2-Oxoglutarate + Ammonia + NADPH + H+ (R00248, EC 1.4.1.4). Catalysed by glutamate dehydrogenase (NADP+): gdh (CE91St48_10710).
* 5'-Methylthioadenosine <=> 5-Methylthio-D-ribose. 5'-Methylthioadenosine + H2O <=> Adenine + 5-Methylthio-D-ribose (R01401, EC 3.2.2.9). Catalysed by adenosylhomocysteine nucleosidase: pfs (CE91St48_04920).
* 5'-Methylthioadenosine <=> S-Methyl-5-thio-D-ribose 1-phosphate. 5'-Methylthioadenosine + Orthophosphate <=> Adenine + S-Methyl-5-thio-D-ribose 1-phosphate (R01402, EC 2.4.2.28). Catalysed by purine-nucleoside/S-methyl-5'-thioadenosine phosphorylase / adenosine deaminase: ylmD.
* S-Methyl-5-thio-D-ribose 1-phosphate <=> S-Methyl-5-thio-D-ribulose 1-phosphate (R04420, EC 5.3.1.23). Catalysed by methylthioribose-1-phosphate isomerase: mtnA (CE91St48_06830).
* 2-Hydroxy-3-keto-5-methylthiopentenyl-1-phosphate <=> 1,2-Dihydroxy-5-(methylthio)pent-1-en-3-one. 2-Hydroxy-3-keto-5-methylthiopentenyl-1-phosphate + H2O <=> 1,2-Dihydroxy-5-(methylthio)pent-1-en-3-one + Orthophosphate (R07394, EC 3.1.3.87). Catalysed by 2-hydroxy-3-keto-5-methylthiopentenyl-1-phosphate phosphatase: mtnX (CE91St48_00450).
* 4-Methylthio-2-oxobutanoic acid <=> L-Methionine. 4-Methylthio-2-oxobutanoic acid + L-Glutamate <=> L-Methionine + 2-Oxoglutarate (R07396, EC 2.6.1.57). Catalysed by aromatic-amino-acid transaminase: CE91St48_01570, CE91St48_37880, CE91St48_39400.
* (R)-5-Phosphomevalonate <=> trans-Anhydromevalonate 5-phosphate. (R)-5-Phosphomevalonate <=> trans-Anhydromevalonate 5-phosphate + H2O (R12894, EC 4.2.1.182). Catalysed by phosphomecalonate degydratase small subunit: CE91St48_33550.
* 2-Succinyl-5-enolpyruvyl-6-hydroxy-3-cyclohexene-1-carboxylate <=> (1R,6R)-6-Hydroxy-2-succinylcyclohexa-2,4-diene-1-carboxylate. 2-Succinyl-5-enolpyruvyl-6-hydroxy-3-cyclohexene-1-carboxylate <=> (1R,6R)-6-Hydroxy-2-succinylcyclohexa-2,4-diene-1-carboxylate + Pyruvate (R08166, EC 4.2.99.20). Catalysed by 2-succinyl-6-hydroxy-2,4-cyclohexadiene-1-carboxylate synthase: CE91St48_28600.
* L-Lysine <=> D-Lysine (R00460, EC 5.1.1.10). Catalysed by amino-acid racemase: ygeA (CE91St48_05080).
* L-2-Aminoadipate <=> 2-Oxoadipate. L-2-Aminoadipate + 2-Oxoglutarate <=> 2-Oxoadipate + L-Glutamate (R01939, EC 2.6.1.39). Catalysed by 2-aminoadipate transaminase: CE91St48_08620.
* Hydroxypyruvate <=> D-Glycerate. D-Glycerate + NAD+ <=> Hydroxypyruvate + NADH + H+ (R01388, EC 1.1.1.29). Catalysed by glycerate dehydrogenase: CE91St48_25340.
* alpha-D-Glucose 6-phosphate <=> beta-D-Glucose 6-phosphate (R02739, EC 5.3.1.9). Catalysed by glucose-6-phosphate isomerase: CE91St48_03140.
* 2-Phosphoglycolate <=> Glycolate. 2-Phosphoglycolate + H2O <=> Glycolate + Orthophosphate (R01334, EC 3.1.3.18). Catalysed by phosphoglycolate phosphatase: CE91St48_07250.
* Glycolate + Oxygen <=> Glyoxylate + Hydrogen peroxide (R00475, EC 1.1.3.15). Catalysed by glycolate dehydrogenase FAD-linked subunit: CE91St48_28780.
* Glyoxylate + L-Glutamate <=> 2-Oxoglutarate + Glycine. Glycine + 2-Oxoglutarate <=> Glyoxylate + L-Glutamate (R00372, EC 2.6.1.-). Catalysed by 2-aminoadipate transaminase: CE91St48_08620.
* Glyoxylate <=> Glycine. L-Alanine + Glyoxylate <=> Pyruvate + Glycine (R00369, EC 2.6.1.-). Catalysed by 2-aminoadipate transaminase: CE91St48_08620.
* Glycine <=> Ammonia. Glycine + Tetrahydrofolate + NAD+ <=> 5,10-Methylenetetrahydrofolate + Ammonia + CO2 + NADH + H+ (R01221, EC 1.4.1.27). Catalysed by dihydrolipoyl dehydrogenase: CE91St48_27720, acoL.
* Uridine <=> alpha-D-Ribose 1-phosphate. Uridine + Orthophosphate <=> Uracil + alpha-D-Ribose 1-phosphate (R01876, EC 2.4.2.2, 2.4.2.3). Catalysed by pyrimidine-nucleoside phosphorylase: deoA (CE91St48_30750); uridine phosphorylase: CE91St48_10690.
* D-Ribulose 1-phosphate <=> Glycerone phosphate. D-Ribulose 1-phosphate <=> Glycerone phosphate + Glycolaldehyde (R12696, EC 4.1.2.17). Catalysed by L-fuculose-phosphate aldolase: CE91St48_19030.
* N-Acetyl-L-2-amino-6-oxopimelate <=> N6-Acetyl-LL-2,6-diaminoheptanedioate. N6-Acetyl-LL-2,6-diaminoheptanedioate + 2-Oxoglutarate <=> N-Acetyl-L-2-amino-6-oxopimelate + L-Glutamate (R04467, EC 2.6.1.-). Catalysed by aminotransferase: patA (CE91St48_35090).
* D-Xylulose <=> D-Xylulose 5-phosphate. ATP + D-Xylulose <=> ADP + D-Xylulose 5-phosphate (R01639, EC 2.7.1.17). Catalysed by xylulokinase: CE91St48_00420, CE91St48_32380.
* Phenylacetic acid <=> Phenylacetyl-CoA. ATP + Phenylacetic acid + CoA <=> AMP + Diphosphate + Phenylacetyl-CoA (R02539, EC 6.2.1.30). Catalysed by phenylacetate-CoA ligase: CE91St48_16700.
* (3S)-3-Hydroxyadipyl-CoA <=> 3-Oxoadipyl-CoA. (3S)-3-Hydroxyadipyl-CoA + NAD+ <=> 3-Oxoadipyl-CoA + NADH + H+ (R06941, EC 1.1.1.157). Catalysed by 3-hydroxybutyryl-CoA dehydrogenase: hbd (CE91St48_03150), CE91St48_09330, CE91St48_13830, CE91St48_25670, mmgB (CE91St48_30870).
* ADP <=> dADP. dADP + Thioredoxin disulfide + H2O <=> Thioredoxin + ADP (R02017, EC 1.17.4.1). Catalysed by ribonucleoside-diphosphate reductase alpha chain: nrdJ (CE91St48_05400).
* GDP <=> dGDP. dGDP + Thioredoxin disulfide + H2O <=> GDP + Thioredoxin (R02019, EC 1.17.4.1). Catalysed by ribonucleoside-diphosphate reductase alpha chain: nrdJ.
* CDP <=> dCDP. dCDP + Thioredoxin disulfide + H2O <=> Thioredoxin + CDP (R02024, EC 1.17.4.1). Catalysed by ribonucleoside-diphosphate reductase alpha chain: nrdJ.
* UDP <=> dUDP. dUDP + Thioredoxin disulfide + H2O <=> Thioredoxin + UDP (R02018, EC 1.17.4.1). Catalysed by ribonucleoside-diphosphate reductase alpha chain: nrdJ.
* Oxaloacetate <=> L-Aspartate. L-Aspartate + 2-Oxoglutarate <=> Oxaloacetate + L-Glutamate (R00355, EC 2.6.1.1). Catalysed by aspartate aminotransferase: aspB, aspC, CE91St48_38090; aspartate aminotransferase: CE91St48_16220, CE91St48_31970.
* L-Glutamate <=> N-Acetyl-L-glutamate. Acetyl-CoA + L-Glutamate <=> CoA + N-Acetyl-L-glutamate (R00259, EC 2.3.1.1). Catalysed by amino-acid N-acetyltransferase: CE91St48_31690.
* N-Acetyl-L-citrulline <=> L-Citrulline. N-Acetyl-L-citrulline + H2O <=> Acetate + L-Citrulline (R09107, EC 3.5.1.16). Catalysed by acetylornithine deacetylase: CE91St48_04060.
* Anthraniloyl-CoA <=> 2-Methylquinolin-4-ol. Anthraniloyl-CoA + 2 Malonyl-CoA <=> 2-Methylquinolin-4-ol + 3 CO2 + 3 CoA (R12049, EC 2.3.1.-). Catalysed by acyl carrier protein: acpP1 (CE91St48_08230), acp (CE91St48_09850).
* Indoleglycerol phosphate <=> Indole. Indoleglycerol phosphate <=> Indole + D-Glyceraldehyde 3-phosphate (R02340, EC 4.2.1.20). Catalysed by tryptophan synthase beta chain: CE91St48_30080.
* 2-Dehydropantoate <=> (R)-Pantoate. (R)-Pantoate + NADP+ <=> 2-Dehydropantoate + NADPH + H+ (R02472, EC 1.1.1.169). Catalysed by 2-dehydropantoate 2-reductase: CE91St48_27550.
* 5,10-Methylenetetrahydrofolate <=> 5-Methyltetrahydrofolate. 5-Methyltetrahydrofolate + NAD+ <=> 5,10-Methylenetetrahydrofolate + NADH + H+ (R07168, EC 1.5.1.54). Catalysed by methylenetetrahydrofolate reductase (NADH): metF (CE91St48_18370).
* 2-Oxo-3-hydroxy-4-phosphobutanoate <=> O-Phospho-4-hydroxy-L-threonine. O-Phospho-4-hydroxy-L-threonine + 2-Oxoglutarate <=> 2-Oxo-3-hydroxy-4-phosphobutanoate + L-Glutamate (R05085, EC 2.6.1.52). Catalysed by phosphoserine aminotransferase: CE91St48_25160.
* Thiamin monophosphate <=> Thiamine. Thiamin monophosphate + H2O <=> Thiamine + Orthophosphate (R02135, EC 3.1.3.100). Catalysed by ribosome biogenesis GTPase / thiamine phosphate phosphatase: rsgA (CE91St48_17510).
* Thiamine <=> Thiamin diphosphate. ATP + Thiamine <=> AMP + Thiamin diphosphate (R00619, EC 2.7.6.2). Catalysed by thiamine pyrophosphokinase: thiN (CE91St48_20490).
* 2-trans,6-trans-Farnesal <=> Farnesoic acid. 2-trans,6-trans-Farnesal + NAD+ + H2O <=> Farnesoic acid + NADH + H+ (R08146, EC 1.2.1.3). Catalysed by aldehyde dehydrogenase (NAD+): CE91St48_32360.
* Uracil <=> 5,6-Dihydrouracil. 5,6-Dihydrouracil + NAD+ <=> Uracil + NADH + H+ (R00977, EC 1.3.1.1). Catalysed by dihydropyrimidine dehydrogenase (NAD+) subunit PreA: CE91St48_26890.
* 5,6-Dihydrouracil <=> 3-Ureidopropionate. 5,6-Dihydrouracil + H2O <=> 3-Ureidopropionate (R02269, EC 3.5.2.2). Catalysed by dihydropyrimidinase: CE91St48_33980.
* Thymine <=> (R)-5,6-Dihydrothymine. (R)-5,6-Dihydrothymine + NAD+ <=> Thymine + NADH + H+ (R11026, EC 1.3.1.1). Catalysed by dihydropyrimidine dehydrogenase (NAD+) subunit PreA: CE91St48_26890.
* (R)-5,6-Dihydrothymine <=> (R)-3-Ureidoisobutyrate. (R)-5,6-Dihydrothymine + H2O <=> (R)-3-Ureidoisobutyrate (R03055, EC 3.5.2.2). Catalysed by dihydropyrimidinase: CE91St48_33980.
* Dethiobiotin <=> Biotin. Dethiobiotin + Sulfur donor + 2 S-Adenosyl-L-methionine + 2 e- + 2 H+ <=> Biotin + 2 L-Methionine + 2 5'-Deoxyadenosine (R01078, EC 2.8.1.6). Catalysed by biotin synthase: CE91St48_13020, CE91St48_30020.
* (S)-Allantoin <=> Allantoate. (S)-Allantoin + H2O <=> Allantoate (R02425, EC 3.5.2.5). Catalysed by allantoinase: allB (CE91St48_23800).
* L-Threonine <=> 2-Oxobutanoate. L-Threonine <=> 2-Oxobutanoate + Ammonia (R00996, EC 4.3.1.19). Catalysed by threonine dehydratase: CE91St48_21330, CE91St48_22190, CE91St48_33960.
* S-Adenosyl-L-homocysteine <=> S-Ribosyl-L-homocysteine. S-Adenosyl-L-homocysteine + H2O <=> S-Ribosyl-L-homocysteine + Adenine (R00194, EC 3.2.2.9). Catalysed by adenosylhomocysteine nucleosidase: pfs.
* dUTP <=> dUMP. dUTP + H2O <=> dUMP + Diphosphate (R02100, EC 3.6.1.23). Catalysed by dUTP diphosphatase: dut (CE91St48_20190).
* dUMP <=> dTMP. dUMP + 5,10-Methylenetetrahydrofolate <=> Dihydrofolate + dTMP (R02101, EC 2.1.1.45). Catalysed by thymidylate synthase: thyA1 (CE91St48_38270).
* Ammonia <=> L-Glutamine. ATP + L-Glutamate + Ammonia <=> ADP + Orthophosphate + L-Glutamine (R00253, EC 6.3.1.2). Catalysed by glutamine synthetase: glnA (CE91St48_04310), CE91St48_23530.
* Indoleglycerol phosphate <=> L-Tryptophan. L-Serine + Indoleglycerol phosphate <=> L-Tryptophan + D-Glyceraldehyde 3-phosphate + H2O (R02722, EC 4.2.1.20). Catalysed by tryptophan synthase beta chain: CE91St48_30080.
* N-Acetylornithine <=> L-Ornithine. N-Acetylornithine + H2O <=> Acetate + L-Ornithine (R00669, EC 3.5.1.16). Catalysed by acetylornithine deacetylase: CE91St48_04060.
* L-Arginine <=> L-Ornithine + Urea. L-Arginine + H2O <=> L-Ornithine + Urea (R00551, EC 3.5.3.1). Catalysed by arginase: CE91St48_18190, CE91St48_34710.
* Propanoyl-CoA <=> Propenoyl-CoA. Electron-transferring flavoprotein + Propanoyl-CoA <=> Reduced electron-transferring flavoprotein + Propenoyl-CoA (R04432, EC 1.3.8.1). Catalysed by butyryl-CoA dehydrogenase: bcd_1, bcd2_1, bcd_2, bcd2_2, bcd_3.
* 3-Oxopropanoate <=> Acetyl-CoA. 3-Oxopropanoate + CoA + NAD+ <=> Acetyl-CoA + CO2 + NADH + H+ (R00705, EC 1.2.1.18, 1.2.1.27). Catalysed by malonate-semialdehyde dehydrogenase (acetylating) / methylmalonate-semialdehyde dehydrogenase: iolA (CE91St48_21760).
* 3-Oxopropanoate <=> Acetyl-CoA. 3-Oxopropanoate + CoA + NADP+ <=> Acetyl-CoA + CO2 + NADPH + H+ (R00706, EC 1.2.1.18). Catalysed by malonate-semialdehyde dehydrogenase (acetylating) / methylmalonate-semialdehyde dehydrogenase: iolA.
* O-Phospho-L-homoserine <=> L-Threonine. O-Phospho-L-homoserine + H2O <=> L-Threonine + Orthophosphate (R01466, EC 4.2.3.1). Catalysed by threonine synthase: thrC (CE91St48_28360).
* L-Xylulose 5-phosphate <=> L-Ribulose 5-phosphate. L-Ribulose 5-phosphate <=> L-Xylulose 5-phosphate (R03244, EC 5.1.3.22). Catalysed by L-ribulose-5-phosphate 3-epimerase: CE91St48_34100.
* Dimethylamine <=> 2-(Methylthio)ethanesulfonate. Dimethylamine + Coenzyme M <=> 2-(Methylthio)ethanesulfonate + Methylamine (R09999, EC 2.1.1.249). Catalysed by dimethylamine---corrinoid protein Co-methyltransferase: mtbB_1 (CE91St48_13070); dimethylamine corrinoid protein: CE91St48_05950.
* Trimethylamine <=> 2-(Methylthio)ethanesulfonate. Trimethylamine + Coenzyme M <=> 2-(Methylthio)ethanesulfonate + Dimethylamine (R09124, EC 2.1.1.250). Catalysed by trimethylamine---corrinoid protein Co-methyltransferase: mttB_2 (CE91St48_13060); trimethylamine corrinoid protein: CE91St48_13050, CE91St48_13080.
* D-Altronate <=> 2-Dehydro-3-deoxy-D-gluconate. D-Altronate <=> 2-Dehydro-3-deoxy-D-gluconate + H2O (R01540, EC 4.2.1.7). Catalysed by altronate hydrolase: CE91St48_25590; altronate dehydratase small subunit: CE91St48_22730; altronate dehydratase large subunit: uxaA (CE91St48_22740).
* L-Serine <=> Pyruvate. L-Serine <=> Pyruvate + Ammonia (R00220, EC 4.3.1.17, 4.3.1.19). Catalysed by L-serine dehydratase: CE91St48_05160; threonine dehydratase: CE91St48_21330, CE91St48_22190, CE91St48_33960.
* 3-Aminopropanal <=> beta-Alanine. 3-Aminopropanal + NAD+ + H2O <=> beta-Alanine + NADH + H+ (R00904, EC 1.2.1.3). Catalysed by aldehyde dehydrogenase (NAD+): CE91St48_32360.
* Decaprenol phosphate + UDP-N-acetyl-D-glucosamine <=> GlcNAc-pyrophosphoryldecaprenol. UDP-N-acetyl-D-glucosamine + Decaprenol phosphate <=> UMP + GlcNAc-pyrophosphoryldecaprenol (R12075, EC 2.7.8.35). Catalysed by UDP-GlcNAc:undecaprenyl-phosphate/decaprenyl-phosphate GlcNAc-1-phosphate transferase: CE91St48_06690.
* Agmatine <=> Putrescine. Agmatine + H2O <=> Putrescine + Urea (R01157, EC 3.5.3.11). Catalysed by agmatinase: CE91St48_07740.
* N4-Acetylaminobutanal <=> 4-Acetamidobutanoate. N4-Acetylaminobutanal + NAD+ + H2O <=> 4-Acetamidobutanoate + NADH + H+ (R05050, EC 1.2.1.3). Catalysed by aldehyde dehydrogenase (NAD+): CE91St48_32360.
* Sulfite <=> Hydrogen sulfide. Hydrogen sulfide + 3 NADP+ + 3 H2O <=> Sulfite + 3 NADPH + 3 H+ (R00858, EC 1.8.1.2). Catalysed by anaerobic sulfite reductase subunit C: CE91St48_26970, asrC (CE91St48_30170); anaerobic sulfite reductase subunit A: asrA_1 (CE91St48_26990), asrA_2 (CE91St48_30190); anaerobic sulfite reductase subunit B: CE91St48_26980, asrB (CE91St48_30180).
* D-erythro-3-Methylmalate <=> 2-Oxobutanoate. 2-Oxobutanoate + CO2 + NADH + H+ <=> D-erythro-3-Methylmalate + NAD+ (R00994, EC 1.1.1.85). Catalysed by 3-isopropylmalate dehydrogenase: leuB.
* Dihydrolipoylprotein <=> Lipoylprotein. Dihydrolipoylprotein + NAD+ <=> Lipoylprotein + NADH + H+ (R03815, EC 1.8.1.4). Catalysed by dihydrolipoyl dehydrogenase: CE91St48_27720, acoL.
* 1-Acyl-sn-glycerol 3-phosphate <=> Phosphatidate. Phosphatidate + CoA <=> 1-Acyl-sn-glycerol 3-phosphate + Acyl-CoA (R02241, EC 2.3.1.51). Catalysed by 1-acyl-sn-glycerol-3-phosphate acyltransferase: CE91St48_01010.
* 2,5-Dioxopentanoate <=> 2-Oxoglutarate. 2,5-Dioxopentanoate + NADP+ + H2O <=> 2-Oxoglutarate + NADPH + H+ (R00264, EC 1.2.1.3). Catalysed by aldehyde dehydrogenase (NAD+): CE91St48_32360.
* (S)-1-Pyrroline-5-carboxylate <=> L-Proline. L-Proline + NAD+ <=> (S)-1-Pyrroline-5-carboxylate + NADH + H+ (R01248, EC 1.5.1.2). Catalysed by pyrroline-5-carboxylate reductase: proC1_1, proC1_2, proC_1, proC1_3, proC1_4, proC_2.
* N(alpha)-Acetyl-L-2,4-diaminobutyrate <=> L-2,4-Diaminobutanoate. N(alpha)-Acetyl-L-2,4-diaminobutyrate + H2O <=> L-2,4-Diaminobutanoate + Acetate (R09801, EC 3.5.1.125). Catalysed by N2-acetyl-L-2,4-diaminobutanoate deacetylase: CE91St48_29650.
* 4-Aminobutanoate <=> Succinate semialdehyde. 4-Aminobutanoate + 2-Oxoglutarate <=> Succinate semialdehyde + L-Glutamate (R01648, EC 2.6.1.19). Catalysed by 4-aminobutyrate aminotransferase: CE91St48_34290.
* Prephenate <=> L-Arogenate. Oxaloacetate + L-Arogenate <=> L-Aspartate + Prephenate (R01731, EC 2.6.1.57). Catalysed by aromatic-amino-acid transaminase: CE91St48_01570, CE91St48_37880, CE91St48_39400.
* alpha-D-Glucose 6-phosphate <=> D-Glucose 1-phosphate. D-Glucose 1-phosphate <=> alpha-D-Glucose 6-phosphate (R00959, EC 5.4.2.2). Catalysed by phosphoglucomutase: pgm (CE91St48_19050).
* L-Ornithine <=> D-Ornithine (R00672, EC 5.1.1.10, 5.1.1.12). Catalysed by ornithine racemase: orr_1 (CE91St48_12990), orr_2 (CE91St48_38660), orr_3 (CE91St48_39650); amino-acid racemase: ygeA.
* L-Arogenate <=> L-Phenylalanine. L-Arogenate <=> L-Phenylalanine + H2O + CO2 (R00691, EC 4.2.1.51). Catalysed by chorismate mutase / prephenate dehydratase: pheA.
* L-Histidine <=> D-Histidine (R12313, EC 5.1.1.24). Catalysed by histidine racemase: CE91St48_30360.
* D-Glucose 1-phosphate <=> D-Glucose 6-phosphate (R08639, EC 5.4.2.2). Catalysed by phosphoglucomutase: pgm.
* Hexadecanoic acid <=> Palmitoyl-CoA. ATP + Hexadecanoic acid + CoA <=> AMP + Palmitoyl-CoA + Diphosphate (R01280, EC 6.2.1.3). Catalysed by long-chain-fatty-acid---CoA ligase: CE91St48_16940, CE91St48_31400, CE91St48_38670.
* Ubiquinone + NADH + H+ => Ubiquinol + NAD+. Ubiquinone + NADH + H+ + 4 H+ <=> Ubiquinol + NAD+ + 4 H+ (R11945, EC 7.1.1.2). Catalysed by NADH-quinone oxidoreductase subunit E: hymA (CE91St48_32110), CE91St48_32270; NADH-quinone oxidoreductase subunit F: CE91St48_17650, CE91St48_32260; NADH-quinone oxidoreductase subunit G: CE91St48_17710, CE91St48_32090.
* D-Ribose 5-phosphate <=> 5-Phospho-alpha-D-ribose 1-diphosphate. ATP + D-Ribose 5-phosphate <=> AMP + 5-Phospho-alpha-D-ribose 1-diphosphate (R01049, EC 2.7.6.1). Catalysed by ribose-phosphate pyrophosphokinase: prsA (CE91St48_23050).
